output_orthofinder_from_CFT073 (PaulineGHG/aucomana): 5-methoxybenzimidazolyl adenosylcobamide biosynthesis from adenosylcobinamide-GDP
Organism: an organism or community that the file does not name
3 reactions and 3 genes.

reaction | equation | compartment | EC | gene rule | PMID
Nicotinate-nucleotide--dimethylbenzimidazole phosphoribosyltransferase | β-nicotinate D-ribonucleotide + 5-methoxybenzimidazole -> 5-methoxybenzimidazole ribotide phosphate + nicotinate + H+ | cytosol | - | LF82_0336 | -
Cobalamin [5'-phosphate] synthase | adenosylcobinamide-GDP + 5-methoxybenzimidazole ribotide phosphate -> Coα-[α-(5-methoxybenzimidazolyl)]-Coβ-adenosylcobamide 5'-phosphate + GMP + H+ | cytosol | - | LF82_0335 | -
Alpha-ribazole-5'-phosphate phosphatase | Coα-[α-(5-methoxybenzimidazolyl)]-Coβ-adenosylcobamide 5'-phosphate + H2O -> Coα-[α-(5-methoxybenzimidazolyl)]-Coβ-adenosylcobamide + phosphate | cytosol | - | LF82_0334 | -

Genes: LF82_0336, LF82_0335, LF82_0334